One subsystem of AGORA2 Salmonella enterica subsp enterica serovar Enteritidis str CDC 2010K 1795, a genome-scale metabolic model of Salmonella enterica subsp enterica serovar Enteritidis str CDC 2010K 1795, version 2.01: 6 reactions and 8 genes.

1. Adenosine phosphosulfate reductase (Menaquinol), EC 1.8.4.8
   Menaquinol 8 + Phosphoadenosine phosphosulfate -> 2 H+ + Menaquinone 8 + adenosine 3,5-bismonophosphate(4-) + Sulfite  (cytosol)
   Genes: 886720.3.2196_12.peg

2. sulfite reductase (NADPH2), EC 1.8.1.2
   5 H+ + 3 NADPH + Sulfite -> 3 H2O + Hydrogen sulfide + 3 NADP+  (cytosol)
   Genes: 886720.3.2197_14.peg or 886720.3.2198_15.peg

3. Thiosulfate Sulfurtransferase, EC 2.8.1.1
   hydrogen cyanide + thiosulfate(2-) <-> H+ + Sulfite + thiocyanate  (cytosol)
   Genes: SEEE1795_RS25675

4. Sulfate adenyltransferase, EC 2.7.7.4
   ATP + GTP + H2O + sulfate -> 5-adenylyl sulfate(2-) + GDP + phosphate + Diphosphate  (cytosol)
   Genes: SEEE1795_RS34295 and SEEE1795_RS34300

5. AMP,sulfite:thioredoxin-disulfide oxidoreductase(adenosine-5-phosphosulfate-forming), EC 1.8.4.10
   H2O + Phosphoadenosine phosphosulfate + Reduced thioredoxin -> AMP + 2 H+ + phosphate + Sulfite + Oxidized thioredoxin  (cytosol)
   Genes: SEEE1795_RS34355 and unknown gene

6. Thioredoxin reductase (EC 1.8.1.9)
   H+ + NADPH + Oxidized thioredoxin <-> NADP+ + Reduced thioredoxin  (cytosol)
   Genes: SEEE1795_RS45175

Subsystem: Sulfur metabolism